De Novo Triacylglycerol Biosynthesis TG(18:4(6Z,9Z,12Z,15Z)/18:1(9Z)/20:5(5Z,8Z,11Z,14Z,17Z)) (SMP0157993, PW159662)

Organism: Bos taurus
Category: Metabolite Pathway / Metabolic
Propagated by homology from SMP0025820

Summary
A triglyceride (TG, triacylglycerol, TAG, or triacylglyceride) is an ester derived from glycerol and three fatty acids. Triglycerides are the main constituents of body fat in humans and other animals, as well as vegetable fat. They are also present in the blood to enable the bidirectional transference of adipose fat and blood glucose from the liver, and are a major component of human skin oils. (Wikipedia) De novo biosynthesis of triglycerides is also known as the phosphatidic acid pathway, and it is mainly associated with the liver and adipose tissue. All membrane-localized enzymes are coloured dark green in the image. First, dihydroxyacetone phosphate (or glycerone phosphate) from glycolysis is used by the cytosolic enzyme glycerol-3-phosphate dehydrogenase [NAD(+)] to synthesize sn-glycerol 3-phosphate. Second, the mitochondrial outer membrane enzyme glycerol-3-phosphate acyltransferase esterifies an acyl-group to the sn-1 position of sn-glycerol 3-phosphate to form 1-acyl-sn-glycerol 3-phosphate (lysophosphatidic acid or LPA). The next three steps are localized to the endoplasmic reticulum membrane. The enzyme 1-acyl-sn-glycerol-3-phosphate acyltransferase converts LPA into phosphatidic acid (1,2-diacyl-sn-glycerol 3-phosphate) by esterifying an acyl-group to the sn-2 position of the glycerol backbone. Next, magnesium-dependent phosphatidate phosphatase catalyzes the conversion of phosphatidic acid into diacylglycerol. Last, the enzyme diacylglycerol O-acyltransferase synthesizes triacylglycerol from diacylglycerol and a fatty acyl-CoA.

Reactions among these elements
1. Dihydroxyacetone phosphate + NADH => Glycerol 3-phosphate + NAD; enzyme: Glycerol-3-phosphate dehydrogenase [NAD(+)], cytoplasmic (GPD1)
2. Stearidonoyl-CoA + Glycerol 3-phosphate => Coenzyme A + LysoPA(18:4(6Z,9Z,12Z,15Z)/0:0); enzyme: Glycerol-3-phosphate acyltransferase (GNPAT)
3. LysoPA(18:4(6Z,9Z,12Z,15Z)/0:0) + Oleoyl-CoA => Coenzyme A + PA(18:4(6Z,9Z,12Z,15Z)/18:1(9Z)); enzyme: 1-Acyl-sn-glycerol-3-phosphate acyltransferase
4. PA(18:4(6Z,9Z,12Z,15Z)/18:1(9Z)) + Water => DG(18:4(6Z,9Z,12Z,15Z)/18:1(9Z)/0:0) + Phosphate; enzyme: Phosphatidate phosphatase
5. DG(18:4(6Z,9Z,12Z,15Z)/18:1(9Z)/0:0) + Eicosapentaenoyl-CoA => TG(18:4(6Z,9Z,12Z,15Z)/18:1(9Z)/20:5(5Z,8Z,11Z,14Z,17Z)) + Coenzyme A; enzyme: Diacylglycerol O-acyltransferase

Proteins
Glycerol-3-phosphate dehydrogenase [NAD(+)], cytoplasmic (GPD1, Q5EA88)

Metabolites
Coenzyme A; DG(18:4(6Z,9Z,12Z,15Z)/18:1(9Z)/0:0); Dihydroxyacetone phosphate; Eicosapentaenoyl-CoA; Glycerol 3-phosphate; Hydrogen Ion; LysoPA(18:4(6Z,9Z,12Z,15Z)/0:0); NAD; NADH; Oleoyl-CoA; PA(18:4(6Z,9Z,12Z,15Z)/18:1(9Z)); Phosphate; Stearidonoyl-CoA; TG(18:4(6Z,9Z,12Z,15Z)/18:1(9Z)/20:5(5Z,8Z,11Z,14Z,17Z)); Water

References
PMID 16305752, PMID 16276094, PMID 11860120, PMID 19393038, PMID 11827942, PMID 12077321